Metabolic pathways - Gordonia sp. PS3 (part 3 of 7)
KEGG pathway gop01100
Organism: Gordonia sp. PS3 (Prokaryotes > Bacteria > Actinomycetota > Gordonia)
Derived from the reference map by orthology, which does not show that the pathway is active here.
Only part of this genome's gene assignments is listed here.

UDP-Glc biosynthesis, Glc => UDP-Glc (module M00549, complete in this genome):
(3) D-Glucose 1-phosphate <=> UDP-glucose. UTP + D-Glucose 1-phosphate <=> Diphosphate + UDP-glucose (R00289, EC 2.7.7.9). Catalysed by UTP--glucose-1-phosphate uridylyltransferase: ACE11G_13805.

Glycine cleavage system (module M00621, complete in this genome):
(1) Glycine + Lipoylprotein <=> [Protein]-S8-aminomethyldihydrolipoyllysine + CO2 (R03425, EC 1.4.4.2). Catalysed by glycine cleavage system P protein (glycine dehydrogenase): gcvP (ACE11G_08080).
(2) [Protein]-S8-aminomethyldihydrolipoyllysine + Tetrahydrofolate <=> Dihydrolipoylprotein + 5,10-Methylenetetrahydrofolate + Ammonia (R04125, EC 2.1.2.10). Catalysed by glycine cleavage system T protein (aminomethyltransferase): gcvT (ACE11G_06770).
(3) Dihydrolipoylprotein <=> Lipoylprotein. Dihydrolipoylprotein + NAD+ <=> Lipoylprotein + NADH + H+ (R03815, EC 1.8.1.4). Catalysed by dihydrolipoyl dehydrogenase: lpdA.
(4) From the substrate of step 2: Glycine + Tetrahydrofolate <=> Ammonia + 5,10-Methylenetetrahydrofolate. Glycine + Tetrahydrofolate + NAD+ <=> 5,10-Methylenetetrahydrofolate + Ammonia + CO2 + NADH + H+ (R01221, EC 1.4.1.27). Catalysed by glycine cleavage system P protein (glycine dehydrogenase): gcvP; dihydrolipoyl dehydrogenase: lpdA; glycine cleavage system T protein (aminomethyltransferase): gcvT; glycine cleavage system H protein: gcvH (ACE11G_08055).

Leucine biosynthesis, 2-oxoisovalerate => 2-oxoisocaproate (module M00432, complete in this genome):
(1) 3-Methyl-2-oxobutanoic acid + Acetyl-CoA <=> alpha-Isopropylmalate. alpha-Isopropylmalate + CoA <=> Acetyl-CoA + 3-Methyl-2-oxobutanoic acid + H2O (R01213, EC 2.3.3.13). Catalysed by 2-isopropylmalate synthase: leuA (ACE11G_01375), ACE11G_07985.
(2) alpha-Isopropylmalate => (2R,3S)-3-Isopropylmalate. alpha-Isopropylmalate <=> 2-Isopropylmaleate + H2O (R03968, EC 4.2.1.33). Catalysed by 3-isopropylmalate/(R)-2-methylmalate dehydratase large subunit: leuC (ACE11G_05590); 3-isopropylmalate/(R)-2-methylmalate dehydratase small subunit: leuD (ACE11G_05595). Then: (2R,3S)-3-Isopropylmalate <=> 2-Isopropylmaleate + H2O (R04001, EC 4.2.1.33). Catalysed by 3-isopropylmalate/(R)-2-methylmalate dehydratase large subunit: leuC; 3-isopropylmalate/(R)-2-methylmalate dehydratase small subunit: leuD.
(3) (2R,3S)-3-Isopropylmalate <=> 4-Methyl-2-oxopentanoate. (2R,3S)-3-Isopropylmalate + NAD+ <=> (2S)-2-Isopropyl-3-oxosuccinate + NADH + H+ (R04426, EC 1.1.1.85). Catalysed by 3-isopropylmalate dehydrogenase: ACE11G_05515, ACE11G_07395. Then: 4-Methyl-2-oxopentanoate + CO2 <=> (2S)-2-Isopropyl-3-oxosuccinate (R01652). Non-enzymatic.

dTDP-L-Rha biosynthesis, Glc-1P => dTDP-L-Rha (module M00793, complete in this genome):
(1) D-Glucose 1-phosphate <=> dTDP-glucose. dTTP + D-Glucose 1-phosphate <=> Diphosphate + dTDP-glucose (R02328, EC 2.7.7.24). Catalysed by glucose-1-phosphate thymidylyltransferase: rfbA (ACE11G_01710).
(2) dTDP-glucose <=> dTDP-4-oxo-6-deoxy-D-glucose. dTDP-glucose <=> dTDP-4-oxo-6-deoxy-D-glucose + H2O (R06513, EC 4.2.1.46). Catalysed by dTDP-glucose 4,6-dehydratase: rfbB (ACE11G_01705).
(3) dTDP-4-oxo-6-deoxy-D-glucose <=> dTDP-4-dehydro-beta-L-rhamnose (R06514, EC 5.1.3.13). Catalysed by dTDP-4-dehydrorhamnose 3,5-epimerase: ACE11G_01715.
(4) dTDP-4-dehydro-beta-L-rhamnose <=> dTDP-L-rhamnose. dTDP-L-rhamnose + NADP+ <=> dTDP-4-dehydro-beta-L-rhamnose + NADPH + H+ (R02777, EC 1.1.1.133). Catalysed by dTDP-4-dehydrorhamnose reductase: rfbD (ACE11G_11975).

Glycogen biosynthesis, glucose-1P => glycogen/starch (module M00854, complete in this genome):
(1) D-Glucose 1-phosphate <=> UDP-glucose. Reaction R00289 (ACE11G_13805), as in step 3 of module M00549.
(2) UDP-glucose <=> Amylose. UDP-glucose + Amylose <=> UDP + Amylose (R00292, EC 2.4.1.11). Catalysed by glycogen synthase: ACE11G_05325.
(3) From the substrate of step 1: D-Glucose 1-phosphate <=> ADP-glucose. ATP + D-Glucose 1-phosphate <=> Diphosphate + ADP-glucose (R00948, EC 2.7.7.27). Catalysed by glucose-1-phosphate adenylyltransferase: glgC (ACE11G_05135).
(4) ADP-glucose <=> Amylose. Reaction R02421.
(5) Amylose <=> Starch (R02110, EC 2.4.1.18). Catalysed by 1,4-alpha-glucan branching enzyme: glgB (ACE11G_11535); 1,4-alpha-glucan branching enzyme: ACE11G_05330.

Lipoic acid biosynthesis, plants and bacteria, octanoyl-ACP => dihydrolipoyl-E2/H (module M00881, complete in this genome):
(1) Octanoyl-[acp] <=> [Lipoyl-carrier protein E2]-N6-octanoyl-L-lysine. Octanoyl-[acp] + Lipoyl-carrier protein E2 <=> [Lipoyl-carrier protein E2]-N6-octanoyl-L-lysine + Acyl-carrier protein (R12427, EC 2.3.1.181). Catalysed by lipoyl(octanoyl) transferase: lipB (ACE11G_06750).
(2) [Lipoyl-carrier protein E2]-N6-octanoyl-L-lysine <=> Enzyme N6-(dihydrolipoyl)lysine. [Lipoyl-carrier protein E2]-N6-octanoyl-L-lysine + [Fe-S] cluster scaffold protein carrying a [4Fe-4S]2+ cluster + 2 S-Adenosyl-L-methionine + 2 Reduced [2Fe-2S] ferredoxin + 8 H+ <=> Enzyme N6-(dihydrolipoyl)lysine + [Fe-S] cluster scaffold protein + 2 Hydrogen sulfide + 4 Fe2+ + 2 L-Methionine + 2 5'-Deoxyadenosine + 2 Oxidized [2Fe-2S] ferredoxin (R12423, EC 2.8.1.8). Catalysed by lipoyl synthase: lipA (ACE11G_06745).
(3) From the substrate of step 1: Octanoyl-[acp] <=> [Glycine cleavage system H]-N6-octanoyl-L-lysine. Octanoyl-[acp] + Glycine cleavage system H <=> [Glycine cleavage system H]-N6-octanoyl-L-lysine + Acyl-carrier protein (R12428, EC 2.3.1.181). Catalysed by lipoyl(octanoyl) transferase: lipB.
(4) [Glycine cleavage system H]-N6-octanoyl-L-lysine <=> Dihydrolipoylprotein. [Glycine cleavage system H]-N6-octanoyl-L-lysine + [Fe-S] cluster scaffold protein carrying a [4Fe-4S]2+ cluster + 2 S-Adenosyl-L-methionine + 2 Reduced [2Fe-2S] ferredoxin + 8 H+ <=> Dihydrolipoylprotein + [Fe-S] cluster scaffold protein + 2 Hydrogen sulfide + 4 Fe2+ + 2 L-Methionine + 2 5'-Deoxyadenosine + 2 Oxidized [2Fe-2S] ferredoxin (R12424, EC 2.8.1.8). Catalysed by lipoyl synthase: lipA.

Serine biosynthesis, glycerate-3P => serine (module M00020, complete in this genome):
(1) 3-Phospho-D-glycerate <=> 3-Phosphonooxypyruvate. 3-Phospho-D-glycerate + NAD+ <=> 3-Phosphonooxypyruvate + NADH + H+ (R01513, EC 1.1.1.95). Catalysed by D-3-phosphoglycerate dehydrogenase / 2-oxoglutarate reductase: serA (ACE11G_05510).
(2) 3-Phosphonooxypyruvate <=> O-Phospho-L-serine. O-Phospho-L-serine + 2-Oxoglutarate <=> 3-Phosphonooxypyruvate + L-Glutamate (R04173, EC 2.6.1.52). Catalysed by phosphoserine aminotransferase: serC (ACE11G_14265).
(3) O-Phospho-L-serine <=> L-Serine. O-Phospho-L-serine + H2O <=> L-Serine + Orthophosphate (R00582, EC 3.1.3.3). Catalysed by phosphoserine phosphatase: serB (ACE11G_05240).

Proline biosynthesis, glutamate => proline (module M00015, complete in this genome):
(1) L-Glutamate <=> L-Glutamyl 5-phosphate. ATP + L-Glutamate <=> ADP + L-Glutamyl 5-phosphate (R00239, EC 2.7.2.11). Catalysed by glutamate 5-kinase: proB (ACE11G_10780).
(2) L-Glutamyl 5-phosphate <=> L-Glutamate 5-semialdehyde. L-Glutamate 5-semialdehyde + Orthophosphate + NADP+ <=> L-Glutamyl 5-phosphate + NADPH + H+ (R03313, EC 1.2.1.41). Catalysed by glutamate-5-semialdehyde dehydrogenase: ACE11G_05695.
(3) L-Glutamate 5-semialdehyde <=> (S)-1-Pyrroline-5-carboxylate. L-Glutamate 5-semialdehyde <=> (S)-1-Pyrroline-5-carboxylate + H2O (R03314). Non-enzymatic.
(4) (S)-1-Pyrroline-5-carboxylate <=> L-Proline. L-Proline + NADP+ <=> (S)-1-Pyrroline-5-carboxylate + NADPH + H+ (R01251, EC 1.5.1.2). Catalysed by pyrroline-5-carboxylate reductase: proC (ACE11G_15255).

Propanoyl-CoA metabolism, propanoyl-CoA => succinyl-CoA (module M00741, complete in this genome):
(1) Propanoyl-CoA <=> (S)-Methylmalonyl-CoA. ATP + Propanoyl-CoA + HCO3- <=> ADP + Orthophosphate + (S)-Methylmalonyl-CoA (R01859, EC 6.4.1.3). Catalysed by acetyl-CoA/propionyl-CoA/long-chain acyl-CoA carboxylase, biotin carboxylase, biotin carboxyl carrier protein: ACE11G_12115; acetyl-CoA/propionyl-CoA carboxylase carboxyl transferase subunit: ACE11G_06485; propionyl-CoA/long-chain acyl-CoA carboxylase carboxyl transferase subunit: ACE11G_12080.
(2) (S)-Methylmalonyl-CoA <=> (R)-Methylmalonyl-CoA. (R)-Methylmalonyl-CoA <=> (S)-Methylmalonyl-CoA (R02765, EC 5.1.99.1). Catalysed by methylmalonyl-CoA/ethylmalonyl-CoA epimerase: mce (ACE11G_11555).
(3) (R)-Methylmalonyl-CoA <=> Succinyl-CoA (R00833, EC 5.4.99.2). Catalysed by methylmalonyl-CoA mutase: scpA (ACE11G_08915), ACE11G_08920.

Dissimilatory nitrate reduction, nitrate => ammonia (module M00530, complete in this genome):
(1) Nitrate <=> Nitrite. Nitrite + Acceptor + H2O <=> Nitrate + Reduced acceptor (R00798, EC 1.7.99.-). Catalysed by nitrate reductase / nitrite oxidoreductase, alpha subunit: ACE11G_03945; nitrate reductase / nitrite oxidoreductase, beta subunit: narH (ACE11G_03940); nitrate reductase gamma subunit: narI (ACE11G_03930). Alternatively: Nitrate + Hydroquinone <=> Nitrite + Quinone + H2O (R09497, EC 1.7.5.1). Catalysed by nitrate reductase / nitrite oxidoreductase, alpha subunit: ACE11G_03945; nitrate reductase / nitrite oxidoreductase, beta subunit: narH; nitrate reductase gamma subunit: narI.
(2) Nitrite <=> Ammonia. Ammonia + 3 NAD+ + 2 H2O <=> Nitrite + 3 NADH + 3 H+ (R00787, EC 1.7.1.15). Catalysed by nitrite reductase (NADH) large subunit: nirB (ACE11G_11050); nitrite reductase (NADH) small subunit: nirD (ACE11G_11055).

Phosphatidylethanolamine (PE) biosynthesis, PA => PS => PE (module M00093, complete in this genome):
(1) Phosphatidate <=> CDP-diacylglycerol. CTP + Phosphatidate <=> Diphosphate + CDP-diacylglycerol (R01799, EC 2.7.7.41). Catalysed by phosphatidate cytidylyltransferase: ACE11G_10535.
(2) CDP-diacylglycerol <=> Phosphatidylserine. CDP-diacylglycerol + L-Serine <=> CMP + Phosphatidylserine (R01800, EC 2.7.8.8). Catalysed by CDP-diacylglycerol---serine O-phosphatidyltransferase: ACE11G_15905.
(3) Phosphatidylserine <=> Phosphatidylethanolamine. Phosphatidylserine <=> Phosphatidylethanolamine + CO2 (R02055, EC 4.1.1.65). Catalysed by phosphatidylserine decarboxylase: ACE11G_15900.

Arginine biosynthesis, ornithine => arginine (module M00844, complete in this genome):
(1) Carbamoyl phosphate + L-Ornithine <=> L-Citrulline. Carbamoyl phosphate + L-Ornithine <=> Orthophosphate + L-Citrulline (R01398, EC 2.1.3.3). Catalysed by ornithine carbamoyltransferase: argF (ACE11G_07695).
(2) L-Citrulline + L-Aspartate <=> N-(L-Arginino)succinate. ATP + L-Citrulline + L-Aspartate <=> AMP + Diphosphate + N-(L-Arginino)succinate (R01954, EC 6.3.4.5). Catalysed by argininosuccinate synthase: argG (ACE11G_00245).
(3) N-(L-Arginino)succinate <=> L-Arginine + Fumarate. N-(L-Arginino)succinate <=> Fumarate + L-Arginine (R01086, EC 4.3.2.1). Catalysed by argininosuccinate lyase: argH (ACE11G_07705).

GDP-Man biosynthesis, Fru-6P => GDP-Man (module M01000, complete in this genome):
(1) D-Fructose 6-phosphate <=> D-Mannose 6-phosphate. D-Mannose 6-phosphate <=> D-Fructose 6-phosphate (R00772, EC 5.3.1.8). Catalysed by mannose-6-phosphate isomerase: manA (ACE11G_05175).
(2) D-Mannose 6-phosphate <=> D-Mannose 1-phosphate (R01818, EC 5.4.2.8). Catalysed by phosphomannomutase: ACE11G_12315.
(3) D-Mannose 1-phosphate <=> GDP-mannose. GTP + D-Mannose 1-phosphate <=> Diphosphate + GDP-mannose (R00885, EC 2.7.7.13). Catalysed by mannose-1-phosphate guanylyltransferase: ACE11G_11965.

Cysteine biosynthesis, serine => cysteine (module M00021, complete in this genome):
(1) L-Serine <=> O-Acetyl-L-serine. L-Serine + Acetyl-CoA <=> O-Acetyl-L-serine + CoA (R00586, EC 2.3.1.30). Catalysed by serine O-acetyltransferase: cysE (ACE11G_12610).
(2) O-Acetyl-L-serine + Hydrogen sulfide <=> L-Cysteine. O-Acetyl-L-serine + Hydrogen sulfide <=> L-Cysteine + Acetate (R00897, EC 2.5.1.47). Catalysed by cysteine synthase: cysK (ACE11G_12605), ACE11G_15130.

UDP-Gal biosynthesis, Gal => UDP-Gal (module M00554, complete in this genome):
(1) alpha-D-Galactose <=> alpha-D-Galactose 1-phosphate. ATP + alpha-D-Galactose <=> ADP + alpha-D-Galactose 1-phosphate (R01092, EC 2.7.1.6). Catalysed by galactokinase: galK (ACE11G_17345).
(2) alpha-D-Galactose 1-phosphate <=> UDP-alpha-D-galactose. UDP-glucose + alpha-D-Galactose 1-phosphate <=> D-Glucose 1-phosphate + UDP-alpha-D-galactose (R00955, EC 2.7.7.12). Catalysed by UDPglucose--hexose-1-phosphate uridylyltransferase: galT (ACE11G_17340).

Phosphate acetyltransferase-acetate kinase pathway, acetyl-CoA => acetate (module M00579, complete in this genome):
(1) Acetyl-CoA <=> Acetyl phosphate. Acetyl-CoA + Orthophosphate <=> CoA + Acetyl phosphate (R00230, EC 2.3.1.8). Catalysed by phosphate acetyltransferase: pta (ACE11G_16150).
(2) Acetyl phosphate <=> Acetate. ATP + Acetate <=> ADP + Acetyl phosphate (R00315, EC 2.7.2.1). Catalysed by acetate kinase: ACE11G_16145.

Proline degradation, proline => glutamate (module M00970, complete in this genome):
(1) L-Proline <=> (S)-1-Pyrroline-5-carboxylate. L-Proline + Quinone <=> (S)-1-Pyrroline-5-carboxylate + Hydroquinone (R01253, EC 1.5.5.2). Catalysed by RHH-type transcriptional regulator, proline utilization regulon repressor / proline dehydrogenase / delta 1-pyrroline-5-carboxylate dehydrogenase: ACE11G_12185.
(2) (S)-1-Pyrroline-5-carboxylate <=> L-Glutamate 5-semialdehyde. L-Glutamate 5-semialdehyde <=> (S)-1-Pyrroline-5-carboxylate + H2O (R03314). Non-enzymatic.
(3) L-Glutamate 5-semialdehyde <=> L-Glutamate. L-Glutamate 5-semialdehyde + NADP+ + H2O <=> L-Glutamate + NADPH + H+ (R13148, EC 1.2.1.88). Catalysed by RHH-type transcriptional regulator, proline utilization regulon repressor / proline dehydrogenase / delta 1-pyrroline-5-carboxylate dehydrogenase: ACE11G_12185.

UDP-Galf biosynthesis, UDP-Glc => UDP-Galf (module M01004, complete in this genome):
(1) UDP-glucose <=> UDP-alpha-D-galactose (R00291, EC 5.1.3.2). Catalysed by UDP-glucose 4-epimerase: galE (ACE11G_01700), ACE11G_15240.
(2) UDP-alpha-D-galactose <=> UDP-alpha-D-galactofuranose (R00505, EC 5.4.99.9). Catalysed by UDP-galactopyranose mutase: glf (ACE11G_16865).

Meromycolic acid biosynthesis, initiation and elongation FAS II (KasA and KasB) (module M00886, partly present):
(1) Acetyl-CoA <=> Malonyl-CoA. Reaction R00742 (ACE11G_12115, ACE11G_06485), as in step 1 of module M00885.
(2) Malonyl-CoA + Acyl-carrier protein <=> Malonyl-[acyl-carrier protein]. Reaction R01626 (ACE11G_06500), as in step 2 of module M00885.
(3) Long-chain acyl-CoA + Malonyl-[acyl-carrier protein] => Long-chain 3-oxoacyl-[acyl-carrier protein]. Reaction R13257 (ACE11G_13495, ACE11G_13535), as in step 3 of module M00885.
(4) From the product of step 2: Long-chain acyl-[acyl-carrier protein] + Malonyl-[acyl-carrier protein] => Long-chain 3-oxoacyl-[acyl-carrier protein]. Reaction R13258 (ACE11G_06490), as in step 4 of module M00885.
(5) Long-chain 3-oxoacyl-[acyl-carrier protein] => Long-chain (3R)-3-hydroxyacyl-[acyl-carrier protein]. Reaction R13259 (fabG1), as in step 5 of module M00885.
(6) Long-chain (3R)-3-hydroxyacyl-[acyl-carrier protein] => Long-chain trans-2-enoyl-[acyl-carrier protein]. Reaction R13260.
(7) Long-chain trans-2-enoyl-[acyl-carrier protein] => Long-chain acyl-[acyl-carrier protein]. Reaction R13261 (inhA), as in step 7 of module M00885.
(8) From the product of step 2: Very-long-chain acyl-[acyl-carrier protein] + Malonyl-[acyl-carrier protein] => Very-long-chain 3-oxoacyl-[acyl-carrier protein]. Reaction R13262 (ACE11G_06490), as in step 8 of module M00885.
(9) Very-long-chain 3-oxoacyl-[acyl-carrier protein] => Very-long-chain (3R)-3-hydroxyacyl-[acyl-carrier protein]. Reaction R13263 (fabG1), as in step 9 of module M00885.
(10) Very-long-chain (3R)-3-hydroxyacyl-[acyl-carrier protein] => Very-long-chain trans-2-enoyl-[acyl-carrier protein]. Reaction R13264.
(11) Very-long-chain trans-2-enoyl-[acyl-carrier protein] => Very-long-chain acyl-[acyl-carrier protein]. Reaction R13265 (inhA), as in step 11 of module M00885.
(12) From the product of step 2: Ultra-long-chain mono-unsaturated acyl-[acyl-carrier protein] + Malonyl-[acyl-carrier protein] <=> Ultra-long-chain mono-unsaturated 3-oxo-fatty acyl-[acyl-carrier protein]. Reaction R13266 (ACE11G_06490), as in step 12 of module M00885.
(13) Ultra-long-chain mono-unsaturated 3-oxo-fatty acyl-[acyl-carrier protein] <=> Ultra-long-chain mono-unsaturated (3R)-3-hydroxyacyl-[acyl-carrier protein]. Reaction R13267 (fabG1), as in step 13 of module M00885.
(14) Ultra-long-chain mono-unsaturated (3R)-3-hydroxyacyl-[acyl-carrier protein] <=> Ultra-long-chain mono-unsaturated trans-2-enoyl-[acyl-carrier protein]. Reaction R13268.
(15) Ultra-long-chain mono-unsaturated trans-2-enoyl-[acyl-carrier protein] <=> Ultra-long-chain mono-unsaturated acyl-[acyl-carrier protein]. Reaction R13269 (inhA), as in step 15 of module M00885.
(16) From the product of step 2: Ultra-long-chain di-unsaturated acyl-[acyl-carrier protein] + Malonyl-[acyl-carrier protein] <=> Ultra-long-chain di-unsaturated 3-oxo-fatty acyl-[acyl-carrier protein]. Reaction R13270.
(17) Ultra-long-chain di-unsaturated 3-oxo-fatty acyl-[acyl-carrier protein] <=> Ultra-long-chain di-unsaturated (3R)-3-hydroxyacyl-[acyl-carrier protein]. Ultra-long-chain di-unsaturated (3R)-3-hydroxyacyl-[acyl-carrier protein] + NADP+ <=> Ultra-long-chain di-unsaturated 3-oxo-fatty acyl-[acyl-carrier protein] + NADPH + H+ (R13271, EC 1.1.1.-). Catalysed by meromycolic acid 3-oxoacyl-[acyl-carrier protein] reductase: fabG1.
(18) Ultra-long-chain di-unsaturated (3R)-3-hydroxyacyl-[acyl-carrier protein] <=> Ultra-long-chain di-unsaturated trans-2-enoyl-[acyl-carrier protein]. Reaction R13272.
(19) Ultra-long-chain di-unsaturated trans-2-enoyl-[acyl-carrier protein] <=> Ultra-long-chain di-unsaturated acyl-[acyl-carrier protein]. Ultra-long-chain di-unsaturated acyl-[acyl-carrier protein] + NAD+ <=> Ultra-long-chain di-unsaturated trans-2-enoyl-[acyl-carrier protein] + NADH + H+ (R13273, EC 1.3.1.118). Catalysed by meromycolic acid enoyl-[acyl-carrier protein] reductase: inhA.

Cobalamin biosynthesis, aerobic, uroporphyrinogen III => precorrin 2 => cobyrinate a,c-diamide (module M00925, partly present):
(1) Uroporphyrinogen III <=> Precorrin 2. Reaction R03194 (cobA, ACE11G_15205), as in step 6 of module M00846.
(2) Precorrin 2 <=> Precorrin 3A. S-Adenosyl-L-methionine + Precorrin 2 <=> S-Adenosyl-L-homocysteine + Precorrin 3A + H+ (R03948, EC 2.1.1.130). Catalysed by precorrin-2 C20-methyltransferase / precorrin-3B C17-methyltransferase: ACE11G_08680.
(3) Precorrin 3A <=> Precorrin 3B. Precorrin 3A + Oxygen + NADH + H+ <=> Precorrin 3B + NAD+ + H2O (R05217, EC 1.14.13.83). Catalysed by precorrin-3B synthase: cobG (ACE11G_08670).
(4) Precorrin 3B <=> Precorrin 4. S-Adenosyl-L-methionine + Precorrin 3B <=> S-Adenosyl-L-homocysteine + Precorrin 4 (R05180, EC 2.1.1.131). Catalysed by precorrin-2 C20-methyltransferase / precorrin-3B C17-methyltransferase: ACE11G_08680.
(5) Precorrin 4 <=> Precorrin 5. S-Adenosyl-L-methionine + Precorrin 4 <=> S-Adenosyl-L-homocysteine + Precorrin 5 (R05181, EC 2.1.1.133). Catalysed by precorrin-4/cobalt-precorrin-4 C11-methyltransferase: cobM (ACE11G_08690).
(6) Precorrin 5 <=> Precorrin 6X. Precorrin 6X + Acetate + S-Adenosyl-L-homocysteine <=> Precorrin 5 + S-Adenosyl-L-methionine + H2O (R05219, EC 2.1.1.152). Catalysed by precorrin-6A synthase: cobF (ACE11G_14105).
(7) Precorrin 6X <=> Precorrin 6Y. Precorrin 6Y + NADP+ <=> Precorrin 6X + NADPH + H+ (R05150, EC 1.3.1.54). Catalysed by precorrin-6A/cobalt-precorrin-6A reductase: ACE11G_08685.
(8) Precorrin 6Y <=> Precorrin 8X. 2 S-Adenosyl-L-methionine + Precorrin 6Y <=> 2 S-Adenosyl-L-homocysteine + Precorrin 8X + CO2 (R05149, EC 2.1.1.132). Catalysed by precorrin-6B C5,15-methyltransferase / cobalt-precorrin-6B C5,C15-methyltransferase: cbiE (ACE11G_08695).
(9) Precorrin 8X <=> Hydrogenobyrinate (R05177, EC 5.4.99.61). Catalysed by precorrin-8X/cobalt-precorrin-8 methylmutase: ACE11G_08675.
(10) Hydrogenobyrinate <=> Hydrogenobyrinate a,c diamide. Hydrogenobyrinate + 2 L-Glutamine + 2 ATP + 2 H2O <=> Hydrogenobyrinate a,c diamide + 2 Orthophosphate + 2 L-Glutamate + 2 ADP (R05224, EC 6.3.5.9). Catalysed by cobyrinic acid a,c-diamide synthase: ACE11G_10430.
(11) Hydrogenobyrinate a,c diamide <=> Cob(II)yrinate a,c diamide. Hydrogenobyrinate a,c diamide + Cobalt ion + ATP + H2O <=> Cob(II)yrinate a,c diamide + Orthophosphate + ADP + H+ (R05227, EC 6.6.1.2). Catalysed by cobaltochelatase CobN: cobN (ACE11G_08665).

Methionine biosynthesis, aspartate => homoserine => methionine (module M00017, partly present):
(1) L-Aspartate <=> 4-Phospho-L-aspartate. Reaction R00480 (ACE11G_01400), as in step 1 of module M00016.
(2) 4-Phospho-L-aspartate <=> L-Aspartate 4-semialdehyde. Reaction R02291 (ACE11G_01405), as in step 2 of module M00016.
(3) L-Aspartate 4-semialdehyde <=> L-Homoserine. Reaction R01773 (ACE11G_11730), as in step 3 of module M00018. Alternatively: Reaction R01775 (ACE11G_11730), as in step 3 of module M00018.
(4) L-Homoserine <=> O-Succinyl-L-homoserine. Succinyl-CoA + L-Homoserine <=> CoA + O-Succinyl-L-homoserine (R01777, EC 2.3.1.46). Catalysed by homoserine O-acetyltransferase/O-succinyltransferase: ACE11G_12465; homoserine O-succinyltransferase/O-acetyltransferase: metA (ACE11G_08510).
(5) O-Succinyl-L-homoserine <=> L-Cystathionine. O-Succinyl-L-homoserine + L-Cysteine <=> L-Cystathionine + Succinate (R03260, EC 2.5.1.48). Catalysed by cystathionine gamma-synthase: ACE11G_12950.
(6) From the product of step 3: L-Homoserine <=> O-Phospho-L-homoserine. Reaction R01771 (thrB), as in step 4 of module M00018.
(7) O-Phospho-L-homoserine <=> L-Cystathionine. Reaction R13363.
(8) L-Cystathionine <=> L-Homocysteine. Reaction R01286.
(9) L-Homocysteine <=> L-Methionine. 5-Methyltetrahydrofolate + L-Homocysteine <=> Tetrahydrofolate + L-Methionine (R00946, EC 2.1.1.13). Catalysed by 5-methyltetrahydrofolate--homocysteine methyltransferase: metH (ACE11G_08820). Alternatively: 5-Methyltetrahydropteroyltri-L-glutamate + L-Homocysteine <=> Tetrahydropteroyltri-L-glutamate + L-Methionine (R04405, EC 2.1.1.14). Catalysed by 5-methyltetrahydropteroyltriglutamate--homocysteine methyltransferase: metE (ACE11G_12130), metE (ACE11G_15690).

Heme biosynthesis, plants and bacteria, glutamate => heme (module M00121, partly present):
(1) L-Glutamate <=> L-Glutamyl-tRNA(Glu). tRNA(Glu) + L-Glutamate + ATP <=> L-Glutamyl-tRNA(Glu) + Diphosphate + AMP (R05578, EC 6.1.1.17). Catalysed by glutamyl-tRNA synthetase: gluQRS (ACE11G_01190), gltX (ACE11G_05545).
(2) L-Glutamyl-tRNA(Glu) <=> (S)-4-Amino-5-oxopentanoate. Reaction R04109 (ACE11G_15215), as in step 1 of module M00926.
(3) (S)-4-Amino-5-oxopentanoate <=> 5-Aminolevulinate. Reaction R02272 (hemL), as in step 2 of module M00926.
(4) 5-Aminolevulinate <=> Porphobilinogen. Reaction R00036 (hemB), as in step 3 of module M00926.
(5) Porphobilinogen <=> Hydroxymethylbilane. Reaction R00084 (hemC), as in step 4 of module M00926.
(6) Hydroxymethylbilane <=> Uroporphyrinogen III. Reaction R03165 (ACE11G_11065, ACE11G_15205), as in step 5 of module M00926.
(7) Uroporphyrinogen III <=> Coproporphyrinogen III. Reaction R03197 (hemE), as in step 6 of module M00926.
(8) Coproporphyrinogen III <=> Protoporphyrinogen IX. Reaction R03220 or R06895.
(9) Protoporphyrinogen IX <=> Protoporphyrin. Protoporphyrinogen IX + 3 Oxygen <=> Protoporphyrin + 3 Hydrogen peroxide (R03222, EC 1.3.3.4). Catalysed by protoporphyrinogen/coproporphyrinogen III oxidase: hemG.
(10) Protoporphyrin <=> Heme. Protoporphyrin + Fe2+ <=> Heme + 2 H+ (R00310, EC 4.98.1.1). Catalysed by protoporphyrin/coproporphyrin ferrochelatase: ACE11G_08950.

Catechol meta-cleavage, catechol => acetyl-CoA / 4-methylcatechol => propanoyl-CoA (module M00569, partly present):
(1) Catechol <=> 2-Hydroxymuconate semialdehyde. Reaction R00816.
(2) 2-Hydroxymuconate semialdehyde <=> 2-Hydroxymuconate. 2-Hydroxymuconate semialdehyde + NAD+ + H2O <=> 2-Hydroxymuconate + NADH + H+ (R02762, EC 1.2.1.85). Catalysed by aminomuconate-semialdehyde/2-hydroxymuconate-6-semialdehyde dehydrogenase: ACE11G_07470.
(3) 2-Hydroxymuconate <=> gamma-Oxalocrotonate (R03966, EC 5.3.2.6). Catalysed by 4-oxalocrotonate tautomerase: ACE11G_07320.
(4) gamma-Oxalocrotonate <=> 2-Hydroxy-2,4-pentadienoate. gamma-Oxalocrotonate <=> 2-Hydroxy-2,4-pentadienoate + CO2 (R02602, EC 4.1.1.77). Catalysed by 2-oxo-3-hexenedioate decarboxylase: ACE11G_07475.
(5) 2-Hydroxy-2,4-pentadienoate <=> 4-Hydroxy-2-oxopentanoate. 2-Hydroxy-2,4-pentadienoate + H2O <=> 4-Hydroxy-2-oxopentanoate (R02601, EC 4.2.1.80). Catalysed by 2-keto-4-pentenoate hydratase: ACE11G_07505.
(6) 4-Hydroxy-2-oxopentanoate <=> Pyruvate + Acetaldehyde. Acetaldehyde + Pyruvate <=> 4-Hydroxy-2-oxopentanoate (R00750, EC 4.1.3.39). Catalysed by 4-hydroxy 2-oxovalerate aldolase: dmpG (ACE11G_07515).
(7) Acetaldehyde <=> Acetyl-CoA. Acetaldehyde + CoA + NAD+ <=> Acetyl-CoA + NADH + H+ (R00228, EC 1.2.1.10). Catalysed by acetaldehyde dehydrogenase: ACE11G_07510.
(8) New starting compound: 4-Methylcatechol <=> 2-Hydroxy-5-methyl-cis,cis-muconic semialdehyde. Reaction R05295.
(9) 2-Hydroxy-5-methyl-cis,cis-muconic semialdehyde <=> 2-Hydroxy-5-methyl-cis,cis-muconate. 2-Hydroxy-5-methyl-cis,cis-muconic semialdehyde + NAD+ + H2O <=> 2-Hydroxy-5-methyl-cis,cis-muconate + NADH + H+ (R05353, EC 1.2.1.85). Catalysed by aminomuconate-semialdehyde/2-hydroxymuconate-6-semialdehyde dehydrogenase: ACE11G_07470.
(10) 2-Hydroxy-5-methyl-cis,cis-muconate <=> 2-Oxo-5-methyl-cis-muconate (R05389, EC 5.3.2.6). Catalysed by 4-oxalocrotonate tautomerase: ACE11G_07320.
(11) 2-Oxo-5-methyl-cis-muconate <=> 2-Hydroxy-cis-hex-2,4-dienoate. 2-Oxo-5-methyl-cis-muconate <=> 2-Hydroxy-cis-hex-2,4-dienoate + CO2 (R05374, EC 4.1.1.77). Catalysed by 2-oxo-3-hexenedioate decarboxylase: ACE11G_07475.
(12) 2-Hydroxy-cis-hex-2,4-dienoate <=> 4-Hydroxy-2-oxohexanoic acid. Reaction R05864.
(13) 4-Hydroxy-2-oxohexanoic acid <=> Pyruvate + Propanal. Reaction R05298.
(14) Propanal <=> Propanoyl-CoA. Reaction R09097.

Riboflavin biosynthesis, plants and bacteria, GTP => riboflavin/FMN/FAD (module M00125, partly present):
(1) GTP <=> 2,5-Diamino-6-(5-phospho-D-ribosylamino)pyrimidin-4(3H)-one. GTP + 4 H2O <=> Formate + 2,5-Diamino-6-(5-phospho-D-ribosylamino)pyrimidin-4(3H)-one + 2 Orthophosphate (R00425, EC 3.5.4.25). Catalysed by 3,4-dihydroxy 2-butanone 4-phosphate synthase / GTP cyclohydrolase II: ACE11G_09245.
(2) 2,5-Diamino-6-(5-phospho-D-ribosylamino)pyrimidin-4(3H)-one <=> 5-Amino-6-(5'-phosphoribosylamino)uracil. 2,5-Diamino-6-(5-phospho-D-ribosylamino)pyrimidin-4(3H)-one + H2O <=> 5-Amino-6-(5'-phosphoribosylamino)uracil + Ammonia (R03459, EC 3.5.4.26). Catalysed by diaminohydroxyphosphoribosylaminopyrimidine deaminase / 5-amino-6-(5-phosphoribosylamino)uracil reductase: ribD (ACE11G_09255).
(3) 5-Amino-6-(5'-phosphoribosylamino)uracil <=> 5-Amino-6-(5'-phospho-D-ribitylamino)uracil. 5-Amino-6-(5'-phospho-D-ribitylamino)uracil + NADP+ <=> 5-Amino-6-(5'-phosphoribosylamino)uracil + NADPH + H+ (R03458, EC 1.1.1.193). Catalysed by diaminohydroxyphosphoribosylaminopyrimidine deaminase / 5-amino-6-(5-phosphoribosylamino)uracil reductase: ribD.
(4) 5-Amino-6-(5'-phospho-D-ribitylamino)uracil <=> 5-Amino-6-(1-D-ribitylamino)uracil. Reaction R07280.
(5) New starting compound: D-Ribulose 5-phosphate <=> L-3,4-Dihydroxybutan-2-one 4-phosphate. D-Ribulose 5-phosphate <=> L-3,4-Dihydroxybutan-2-one 4-phosphate + Formate (R07281, EC 4.1.99.12). Catalysed by 3,4-dihydroxy 2-butanone 4-phosphate synthase / GTP cyclohydrolase II: ACE11G_09245.
(6) 5-Amino-6-(1-D-ribitylamino)uracil + L-3,4-Dihydroxybutan-2-one 4-phosphate <=> 6,7-Dimethyl-8-(D-ribityl)lumazine. 5-Amino-6-(1-D-ribitylamino)uracil + L-3,4-Dihydroxybutan-2-one 4-phosphate <=> 6,7-Dimethyl-8-(D-ribityl)lumazine + 2 H2O + Orthophosphate (R04457, EC 2.5.1.78). Catalysed by 6,7-dimethyl-8-ribityllumazine synthase: ribH (ACE11G_09240).
(7) 6,7-Dimethyl-8-(D-ribityl)lumazine <=> Riboflavin. 2 6,7-Dimethyl-8-(D-ribityl)lumazine <=> Riboflavin + 5-Amino-6-(1-D-ribitylamino)uracil (R00066, EC 2.5.1.9). Catalysed by riboflavin synthase: ACE11G_09250.
(8) Riboflavin <=> FMN. ATP + Riboflavin <=> ADP + FMN (R00549, EC 2.7.1.26). Catalysed by riboflavin kinase / FMN adenylyltransferase: ACE11G_10310.
(9) FMN <=> FAD. ATP + FMN <=> Diphosphate + FAD (R00161, EC 2.7.7.2). Catalysed by riboflavin kinase / FMN adenylyltransferase: ACE11G_10310.

Leucine degradation, leucine => acetoacetate + acetyl-CoA (module M00036, partly present):
(1) L-Leucine <=> 4-Methyl-2-oxopentanoate. L-Leucine + 2-Oxoglutarate <=> 4-Methyl-2-oxopentanoate + L-Glutamate (R01090, EC 2.6.1.42). Catalysed by branched-chain amino acid aminotransferase: ACE11G_06775.
(2) 4-Methyl-2-oxopentanoate + Enzyme N6-(lipoyl)lysine => [Dihydrolipoyllysine-residue (2-methylpropanoyl)transferase] S-(3-methylbutanoyl)dihydrolipoyllysine. 4-Methyl-2-oxopentanoate + Thiamin diphosphate <=> 3-Methyl-1-hydroxybutyl-ThPP + CO2 (R07601, EC 1.2.4.4). Catalysed by 2-oxoisovalerate dehydrogenase E1 component subunit alpha: pdhA (ACE11G_17085); 2-oxoisovalerate dehydrogenase E1 component subunit beta: ACE11G_17080. Then: 3-Methyl-1-hydroxybutyl-ThPP + Enzyme N6-(lipoyl)lysine <=> [Dihydrolipoyllysine-residue (2-methylpropanoyl)transferase] S-(3-methylbutanoyl)dihydrolipoyllysine + Thiamin diphosphate (R07602, EC 1.2.4.4). Catalysed by 2-oxoisovalerate dehydrogenase E1 component subunit alpha: pdhA; 2-oxoisovalerate dehydrogenase E1 component subunit beta: ACE11G_17080.
(3) [Dihydrolipoyllysine-residue (2-methylpropanoyl)transferase] S-(3-methylbutanoyl)dihydrolipoyllysine <=> 3-Methylbutanoyl-CoA + Enzyme N6-(dihydrolipoyl)lysine. 3-Methylbutanoyl-CoA + Enzyme N6-(dihydrolipoyl)lysine <=> CoA + [Dihydrolipoyllysine-residue (2-methylpropanoyl)transferase] S-(3-methylbutanoyl)dihydrolipoyllysine (R04097, EC 2.3.1.168). Catalysed by 2-oxoisovalerate dehydrogenase E2 component (dihydrolipoyl transacylase): ACE11G_17075.
(4) Enzyme N6-(dihydrolipoyl)lysine <=> Enzyme N6-(lipoyl)lysine. Reaction R07618 (lpdA), as in step 6 of module M00009.
(5) From the product of step 3: 3-Methylbutanoyl-CoA <=> 3-Methylcrotonyl-CoA. 3-Methylbutanoyl-CoA + FAD <=> 3-Methylcrotonyl-CoA + FADH2 (R04095, EC 1.3.8.7). Catalysed by acyl-CoA dehydrogenase: ACE11G_00170, ACE11G_01015, ACE11G_04500, ACE11G_09885, ACE11G_14605.
(6) 3-Methylcrotonyl-CoA <=> 3-Methylglutaconyl-CoA. ATP + 3-Methylcrotonyl-CoA + HCO3- <=> ADP + Orthophosphate + 3-Methylglutaconyl-CoA (R04138, EC 6.4.1.4). Catalysed by 3-methylcrotonyl-CoA carboxylase alpha subunit: ACE11G_14005; 3-methylcrotonyl-CoA carboxylase beta subunit: ACE11G_14010.
(7) 3-Methylglutaconyl-CoA <=> (S)-3-Hydroxy-3-methylglutaryl-CoA. Reaction R02085.
(8) (S)-3-Hydroxy-3-methylglutaryl-CoA <=> Acetoacetate. (S)-3-Hydroxy-3-methylglutaryl-CoA <=> Acetyl-CoA + Acetoacetate (R01360, EC 4.1.3.4). Catalysed by hydroxymethylglutaryl-CoA lyase: ACE11G_10220.

Menaquinone biosynthesis, chorismate (+ polyprenyl-PP) => menaquinol (module M00116, partly present):
(1) Chorismate <=> Isochorismate (R01717, EC 5.4.4.2). Catalysed by isochorismate synthase: ACE11G_02445.
(2) Isochorismate <=> 2-Succinyl-5-enolpyruvyl-6-hydroxy-3-cyclohexene-1-carboxylate. Isochorismate + 2-Oxoglutarate <=> 2-Succinyl-5-enolpyruvyl-6-hydroxy-3-cyclohexene-1-carboxylate + CO2 (R08165, EC 2.2.1.9). Catalysed by 2-succinyl-5-enolpyruvyl-6-hydroxy-3-cyclohexene-1-carboxylate synthase: menD (ACE11G_15015).
(3) 2-Succinyl-5-enolpyruvyl-6-hydroxy-3-cyclohexene-1-carboxylate <=> (1R,6R)-6-Hydroxy-2-succinylcyclohexa-2,4-diene-1-carboxylate. Reaction R08166.
(4) (1R,6R)-6-Hydroxy-2-succinylcyclohexa-2,4-diene-1-carboxylate <=> 2-Succinylbenzoate. 2-Succinylbenzoate + H2O <=> (1R,6R)-6-Hydroxy-2-succinylcyclohexa-2,4-diene-1-carboxylate (R04031, EC 4.2.1.113). Catalysed by o-succinylbenzoate synthase: ACE11G_03535.
(5) 2-Succinylbenzoate <=> 2-Succinylbenzoyl-CoA. ATP + 2-Succinylbenzoate + CoA <=> AMP + Diphosphate + 2-Succinylbenzoyl-CoA (R04030, EC 6.2.1.26). Catalysed by o-succinylbenzoate---CoA ligase: menE (ACE11G_15095).
(6) 2-Succinylbenzoyl-CoA <=> 1,4-Dihydroxy-2-naphthoyl-CoA. 2-Succinylbenzoyl-CoA <=> 1,4-Dihydroxy-2-naphthoyl-CoA + H2O (R07263, EC 4.1.3.36). Catalysed by naphthoate synthase: ACE11G_15060.
(7) 1,4-Dihydroxy-2-naphthoyl-CoA <=> 1,4-Dihydroxy-2-naphthoate. 1,4-Dihydroxy-2-naphthoyl-CoA + H2O <=> 1,4-Dihydroxy-2-naphthoate + CoA (R07262, EC 3.1.2.28). Catalysed by 1,4-dihydroxy-2-naphthoyl-CoA hydrolase: ACE11G_08130.
(8) 1,4-Dihydroxy-2-naphthoate + all-trans-Polyprenyl diphosphate <=> Demethylmenaquinol. all-trans-Polyprenyl diphosphate + 1,4-Dihydroxy-2-naphthoate <=> Demethylmenaquinol + Diphosphate + CO2 (R10757, EC 2.5.1.74). Catalysed by 1,4-dihydroxy-2-naphthoate polyprenyltransferase: ACE11G_15105.
(9) Demethylmenaquinol <=> Menaquinol. Demethylmenaquinol + S-Adenosyl-L-methionine <=> Menaquinol + S-Adenosyl-L-homocysteine (R09736, EC 2.1.1.163). Catalysed by demethylmenaquinone methyltransferase / 2-methoxy-6-polyprenyl-1,4-benzoquinol methylase: ACE11G_15005.

C5 isoprenoid biosynthesis, non-mevalonate pathway (module M00096, partly present):
(1) D-Glyceraldehyde 3-phosphate + Pyruvate <=> 1-Deoxy-D-xylulose 5-phosphate. Pyruvate + D-Glyceraldehyde 3-phosphate <=> 1-Deoxy-D-xylulose 5-phosphate + CO2 (R05636, EC 2.2.1.7). Catalysed by 1-deoxy-D-xylulose-5-phosphate synthase: dxs (ACE11G_09720).
(2) 1-Deoxy-D-xylulose 5-phosphate <=> 2-C-Methyl-D-erythritol 4-phosphate. 2-C-Methyl-D-erythritol 4-phosphate + NADP+ <=> 1-Deoxy-D-xylulose 5-phosphate + NADPH + H+ (R05688, EC 1.1.1.267). Catalysed by 1-deoxy-D-xylulose-5-phosphate reductoisomerase: dxr (ACE11G_10515).
(3) 2-C-Methyl-D-erythritol 4-phosphate <=> 4-(Cytidine 5'-diphospho)-2-C-methyl-D-erythritol. 2-C-Methyl-D-erythritol 4-phosphate + CTP <=> 4-(Cytidine 5'-diphospho)-2-C-methyl-D-erythritol + Diphosphate (R05633, EC 2.7.7.60). Catalysed by 2-C-methyl-D-erythritol 4-phosphate cytidylyltransferase: ispD (ACE11G_15375).
